1290.137 (emmamglass/ProbioticsAndWomensHealth): Primary bile acid biosynthesis
Organism: Staphylococcus hominis
4 reactions and 1 gene.
The model file names no subsystems; reactions are grouped by the subsystem or pathway that their identifiers have in BiGG, VMH, KEGG or MetaCyc, so a group may be only a fragment of its pathway.
Gene identifiers with a prefix, such as cbb:CLD_2374, appear to be sequence matches in KEGG and can belong to other species.

- Glycochenodeoxycholate + H2O ⇌ Chenodiol + Glycine in the cytosol. Glycochenodeoxycholate amidohydrolase (EC 3.5.1.24), encoded by cbb:CLD_2374.
- Glycocholate + H2O ⇌ Cholate + Glycine in the cytosol. Glycocholate amidohydrolase (EC 3.5.1.24), encoded by cbb:CLD_2374.
- Taurocholate + H2O ⇌ Taurine + Cholate in the cytosol. Taurocholate amidohydrolase (EC 3.5.1.24), encoded by cbb:CLD_2374.
- Taurochenodeoxycholate + H2O ⇌ Taurine + Chenodiol in the cytosol. chenodeoxycholoyltaurine amidohydrolase (EC 3.5.1.24, 3.5.1.74), encoded by cbb:CLD_2374.